Generated by homology with MetaCyc database (JunGeng/Microbiota-D3): pentose phosphate pathway (oxidative branch) I
Organism: Limosilactobacillus vaginalis DSM 5837 = ATCC 49540
3 reactions and 3 genes.

reaction | equation | compartment | EC | gene rule | PMID
GLU6PDEHYDROG-RXN: glucose-6-phosphate dehydrogenase;glucose-6-phosphate 1-dehydrogenase;NADP+-dependent glucose-6-phosphate dehydrogenase | D-glucose-6-phosphate + NADP+ => 6-phospho D-glucono-1,5-lactone + NADPH + H+ | system | 1.1.1.49 | WP_040530670.1 | -
6PGLUCONOLACT-RXN: 6-phosphogluconolactonase | 6-phospho D-glucono-1,5-lactone + H2O => D-gluconate 6-phosphate + H+ | system | 3.1.1.31 | N4627_RS03320 [WP_003716823.1] | -
RXN-9952: 6-phosphogluconate dehydrogenase, decarboxylating;6-phosphogluconate dehydrogenase (decarboxylating) | D-gluconate 6-phosphate + NADP+ => CO2 + NADPH + D-ribulose 5-phosphate | system | 1.1.1.44 | gnd [WP_003717729.1] or gnd [WP_040530667.1] | -